One subsystem of EMBL GEMs Johnsonella ignava ATCC 51276, a genome-scale metabolic model of Johnsonella ignava ATCC 51276: 3 reactions and 3 genes.
The model file names no subsystems; reactions are grouped by the subsystem or pathway that their identifiers have in BiGG, VMH, KEGG or MetaCyc, so a group may be only a fragment of its pathway.

reaction | equation | compartment | EC | gene rule | PMID
DCMP deaminase | DCMP + H+ + H2O <-> DUMP + Ammonium | cytosol | 3.5.4.12 | WP_005540970.1 | -
Pyrimidine-nucleoside phosphorylase (cytosine) | Cytosine + Alpha-D-Ribose 1-phosphate -> Cytidine + Phosphate | cytosol | 2.4.2.2 | WP_005539846.1 | -
Uridine kinase (ITP:Uridine) | ITP + Uridine -> H+ + IDP + UMP | cytosol | 2.7.1.48 | WP_005541666.1 | -

Genes: WP_005540970.1, WP_005539846.1, WP_005541666.1

Subsystem: Pyrimidine metabolism